One subsystem of Path2Models BMID000000141789, a genome-scale metabolic model of Helicobacter pylori (strain HPAG1): 5 reactions and 6 genes.
The model assigns no subsystems; reactions are grouped by the KEGG pathway of their KEGG reaction, so a group may be only a fragment of its pathway. Arrows are two-way because the pipeline did not curate directions.

reaction | equation | compartment | EC | gene rule | PMID
alpha-D-Glucose 1-phosphate 1,6-phosphomutase | alpha-D-glucose 6-phosphate(2-) <-> alpha-D-glucose 1-phosphate(2-) | intracellular | 5.4.2.10, 5.4.2.2, 5.4.2.5, 5.4.2.6, 5.4.2.8 | HPAG1_1219 | -
UTP:alpha-D-glucose-1-phosphate uridylyltransferase | H(+) + diphosphate(3-) + UDP-D-glucose(2-) <-> H(+) + UTP (3-) + alpha-D-glucose 1-phosphate(2-) | intracellular | 2.7.7.9 | HPAG1_0631 or MetaCyc_GH1F_641_MONOMER | -
ATP:alpha-D-glucose 6-phosphotransferase | H(+) + alpha-D-glucose 6-phosphate(2-) + ADP <-> ATP + alpha-D-glucose | intracellular | 2.7.1.1, 2.7.1.2 | HPAG1_1041 | -
alpha-D-Glucose 6-phosphate phosphohydrolase | H2O + alpha-D-glucose 6-phosphate(2-) <-> phosphate + alpha-D-glucose | intracellular | 3.1.3.9 | HPAG1_1041 | -
UDP-glucose 4-epimerase | UDP-D-glucose(2-) <-> UDP-alpha-D-galactose | intracellular | 5.1.3.2 | HPAG1_1033 or MetaCyc_GH1F_1057_MONOMER | -

Subsystem: Galactose metabolism